Gut microbiome atlas model msp_0835, a genome-scale metabolic model of Clostridiales bacterium 41 21 two genomes (metagenomic species pangenome msp_0835): subsystems with one or two reactions
The model file names no subsystems; reactions are grouped by the subsystem or pathway that their identifiers have in BiGG, VMH, KEGG or MetaCyc, so a group may be only a fragment of its pathway.

(aminomethyl)phosphonate degradation
- H2O + PPi -> 2 Phosphate + 2 H+ in the cytosol. Pyrophosphate phosphohydrolase (EC 3.6.1.1), no gene assigned.

pyruvate fermentation to acetate and lactate I
- NAD + CoA + Pyruvate -> NADH + CO2 + Acetyl-CoA in the cytosol. pyruvate:NAD+ 2-oxidoreductase (CoA-acetylating) (EC 1.2.4.1, 1.8.1.4, 2.3.1.12, 1.2.1.51), no gene assigned.

superoxide radicals degradation
- 2 O2- -> O2 + H2O2 in the cytosol. Superoxide:superoxide oxidoreductase (EC 1.15.1.1), no gene assigned.

Synthesis and degradation of ketone bodies
- HMG-CoA <-> Acetyl-CoA + Acetoacetate in the cytosol. (S)-3-Hydroxy-3-methylglutaryl-CoA acetoacetate-lyase (EC 4.1.3.4), no gene assigned.
- Succinyl-CoA + Acetoacetate <-> Succinate + Acetoacetyl-CoA in the cytosol. Succinyl-CoA:3-oxo-acid CoA-transferase (EC 2.8.3.5), no gene assigned.

superpathway of chorismate metabolism
- H2O + GTP -> Formate + H+ + 7,8-Dihydroneopterin 3'-triphosphate in the cytosol. GTP 7,8-8,9-dihydrolase (EC 3.5.4.16), no gene assigned.

S-methyl-5-thio-alpha-D-ribose 1-phosphate degradation II
- MTTL + O-Acetyl-L-homoserine -> Acetate + L-Methionine + H+ in the cytosol. O-Acetyl-L-homoserine acetate-lyase (adding methanethiol) (EC 2.5.1.49, 4.2.99.10), no gene assigned.

choline-O-sulfate degradation
- H2O + Choline sulfate -> Sulfate + H+ + Choline in the cytosol. Choline sulfate sulfohydrolase (EC 3.1.6.6), no gene assigned.

Carbon fixation in photosynthetic organisms
- D-fructose-6-phosphate + Glyceraldehyde3-phosphate <-> D-Xylulose5-phosphate + D-Erythrose4-phosphate in the cytosol. D-Fructose 6-phosphate:D-glyceraldehyde-3-phosphate glycolaldehyde (EC 2.2.1.1), no gene assigned.
- Sedoheptulose 1,7-bisphosphate <-> Glycerone-phosphate + D-Erythrose4-phosphate in the cytosol. Sedoheptulose 1,7-bisphosphate D-glyceraldehyde-3-phosphate-lyase (EC 4.1.2.13), no gene assigned.

Biotin metabolism
- PPi + Biotinyl-5-AMP -> ATP + H+ + BIOT in the cytosol. Biotin:CoA ligase (AMP-forming) (EC 6.2.1.11, 6.3.4.9, 6.3.4.10, 6.3.4.11, 6.3.4.15), no gene assigned.
- Biotinyl-5-AMP + Apo-[carboxylase] -> AMP + Holo-[carboxylase] in the cytosol. Biotinyl-5'-AMP:apo-[carboxylase] ligase (AMP-forming) (EC 6.3.4.9, 6.3.4.10, 6.3.4.11, 6.3.4.15), no gene assigned.

succinoglycan biosynthesis
- UDP-galactose + Undecaprenylphosphate <-> UMP + alpha-D-Galactosyl-diphosphoundecaprenol in the cytosol. UDP galactose:undecaprenyl-phosphate galactose phosphotransferase (EC 2.7.8.6), no gene assigned.

D-arabinose degradation II
- D-Arabinose <-> D-Ribulose in the cytosol. D-Arabinose ketol-isomerase (EC 5.3.1.3), no gene assigned.

4-hydroxyphenylacetate degradation
- 4-Hydroxy-2-ketopimelate <-> Pyruvate + 4-Oxobutanoate in the cytosol. 4-hydroxy-2-oxo-heptandioate succinate semialdehyde-lyase (EC 4.1.2.-), no gene assigned.

L-idonate degradation
- NADH + H+ + 5-Dehydrogluconate -> NAD + GLCN in the cytosol. D-Gluconate:NAD+ 5-oxidoreductase (EC 1.1.1.69), no gene assigned.
- NADPH + H+ + 5-Dehydrogluconate -> NADP + GLCN in the cytosol. D-Gluconate:NADP+ 5-oxidoreductase (EC 1.1.1.69), no gene assigned.

sedoheptulose bisphosphate bypass
- ATP + Sedoheptulose7-phosphate -> ADP + Sedoheptulose 1,7-bisphosphate in the cytosol. ATP:Sedoheptulose 7-phosphate 1-phosphotransferase (EC 2.7.1.11), no gene assigned.

Retinol metabolism
- NADH + H+ + Retinal -> NAD + Retinol in the cytosol. Retinol:NAD+ oxidoreductase (EC 1.1.1.105, 1.1.1.1), no gene assigned.

L-lysine biosynthesis I
- Pyruvate + L-Aspartate4-semialdehyde -> 2 H2O + H+ + Dihydrodipicolinate in the cytosol. L-Aspartate-4-semialdehyde hydro-lyase (adding pyruvate and (EC 4.2.1.52), no gene assigned.

C5-Branched dibasic acid metabolism
- ATP + CoA + Itaconate <-> ADP + Phosphate + Itaconyl-CoA in the cytosol. Itaconate:CoA ligase (ADP-forming) (EC 6.2.1.5), no gene assigned.

Cyanoamino acid metabolism
- H2O + (R)-Amygdalin -> D-Glucose + (R)-Prunasin in the cytosol. amygdalin beta-glucosidase (EC 3.2.1.117), no gene assigned.
- H2O + (R)-Prunasin -> D-Glucose + Mandelonitrile in the cytosol. (R)-Prunasin beta-D-glucohydrolase (EC 3.2.1.118), no gene assigned.

glycocholate metabolism (bacteria)
- NADH + H+ + 3alpha,12alpha-Dihydroxy-7-oxo-5beta-cholanate -> NAD + Cholate in the cytosol. 3alpha,7alpha,12alpha-Trihydroxy-5beta-cholanate:NAD+ (EC 1.1.1.159), no gene assigned.

methylglyoxal degradation VI
- NADH + H+ + D-Lactaldehyde -> NAD + (R)-1,2-Propanediol in the cytosol. (R)-Propane-1,2-diol:NAD+ oxidoreductase (EC 1.1.1.77), no gene assigned.

Lipopolysaccharide biosynthesis
- H2O + 3-Deoxy-D-manno-octulosonate8-phosphate -> Phosphate + H+ + KDO in the cytosol. 3-Deoxy-D-manno-octulosonate-8-phosphate 8-phosphohydrolase (EC 3.1.3.45), no gene assigned.
- UDP-N-acetylglucosamine + HMA -> UDP-3-O-(beta-hydroxymyristoyl)-N-acetylglucosamine + ACP in the cytosol. (R)-3-Hydroxytetradecanoly-[acyl-carrier-protein]:UDP-N-acetyl- (EC 2.3.1.129), no gene assigned.

Benzoate degradation
- H+ + 4-Carboxymuconolactone <-> CO2 + 3-oxoadipate-enol-lactone in the cytosol. 4-Carboxymuconolactone carboxy-lyase (EC 4.1.1.44), no gene assigned.

superpathway of seleno-compound metabolism
- O-Acetyl-L-serine + Selenide <-> Acetate + H+ + Selenocysteine in the cytosol. O3-Acetyl-L-serine acetate-lyase (adding hydrogen sulfide) (EC 2.5.1.47), no gene assigned.

Steroid hormone biosynthesis
- H2O + Estrone 3-sulfate -> Sulfate + H+ + Estrone in the cytosol. Estrone 3-sulfate sulfohydrolase (EC 3.1.6.1), no gene assigned.

lactose degradation II
- H2O + 3-Ketolactose -> beta-D-Glucose + 3-Keto-beta-D-galactose in the cytosol. 3-Ketolactose galactohydrolase (EC 3.2.1.23), no gene assigned.

Phenylpropanoid biosynthesis
- H2O + beta-D-Glucosyl-2-coumarinate -> D-Glucose + 2-Coumarinate in the cytosol. beta-D-Glucosyl-2-coumarinate glucohydrolase (EC 3.2.1.21), no gene assigned.
- S-Adenosyl-L-methionine + 5-Hydroxyferuloyl-CoA <-> S-Adenosyl-homocysteine + H+ + Sinapoyl-CoA in the cytosol. S-adenosyl-L-methionine:caffeoyl-CoA 3-O-methyltransferase (EC 2.1.1.104), no gene assigned.

Chlorocyclohexane and chlorobenzene degradation
- H2O + Chloroacetic acid <-> H+ + Cl- + Glycolate in the cytosol. Chloroacetic acid halidohydrolase (EC 3.8.1.2, 3.8.1.3), no gene assigned.

Butirosin and neomycin biosynthesis
- NADH + FMN + H+ -> NAD + FMNH2 in the cytosol. FMNH2:NAD+ oxidoreductase (EC 1.5.1.29), no gene assigned.
- NADPH + FMN + H+ -> NADP + FMNH2 in the cytosol. FMNH2:NADP+ oxidoreductase (EC 1.5.1.29), no gene assigned.

Biosynthesis of ansamycins
- ribose-5-phosphate + Aminofructose 6-phosphate -> Sedoheptulose7-phosphate + Iminoerythrose 4-phosphate in the cytosol. sedoheptulose-7-phosphate:D-glyceraldehyde-3-phosphate (EC 2.2.1.1), no gene assigned.

Naphthalene degradation
- NADH + H+ + 1-Naphthaldehyde -> NAD + 1-Naphthalenemethanol in the cytosol. alcohol:NAD+ oxidoreductase (EC 1.1.1.1), no gene assigned.
- NADH + H+ + 2-Naphthaldehyde -> NAD + (2-Naphthyl)methanol in the cytosol. alcohol:NAD+ oxidoreductase (EC 1.1.1.1), no gene assigned.

Metabolism of xenobiotics by cytochrome P450
- NADP + 1,2-Dihydronaphthalene-1,2-diol -> NADPH + H+ + 1,2-Naphthalenediol in the cytosol. 1,2-Dihydronaphthalene-1,2-diol dehydrogenase (EC 1.3.1.20), no gene assigned.

adenosylcobalamin biosynthesis II (aerobic)
- S-Adenosyl-homocysteine + H+ + Precorrin 2 -> S-Adenosyl-L-methionine + Precorrin 1 in the cytosol. S-adenosyl-L-methionine:precorrin-1 C-methyltransferase (EC 2.1.1.107), no gene assigned.
- S-Adenosyl-homocysteine + H+ + Precorrin 1 -> S-Adenosyl-L-methionine + UroporphyrinogenIII in the cytosol. S-adenosyl-L-methionine:uroporphyrinogen-III C-methyltransferase (EC 2.1.1.107), no gene assigned.

glycine betaine biosynthesis IV (from glycine)
- S-Adenosyl-L-methionine + Sarcosine -> S-Adenosyl-homocysteine + H+ + Dimethylglycine in the cytosol. S-adenosyl-L-methionine:sarcosine N-methyltransferase (EC 2.1.1.156, 2.1.1.157), no gene assigned.

long-chain fatty acid activation
- ATP + CoA + H+ + Myristic acid -> PPi + AMP + Myristoyl-CoA in the cytosol. fatty-acid--CoA ligase (tetradecanoate) (EC 6.2.1.3), no gene assigned.

N-Glycan biosynthesis
- GDP-mannose + Dolichyl phosphate <-> GDP + Dolichyl phosphate D-mannose in the cytosol. GDPmannose:dolichyl-phosphate O-beta-D-mannosyltransferase (EC 2.4.1.83), no gene assigned.

S-adenosyl-L-methionine cycle I
- S-Ribosylhomocysteine -> Homocysteine + 4-5-dihydroxy-2-3-pentanedione in the cytosol. S-(5-deoxy-D-ribos-5-yl)-L-homocysteine homocysteine-lyase (EC 4.4.1.21), no gene assigned.

Ether lipid metabolism
- NADPH + H+ + O-Alkylglycerone phosphate -> NADP + 1-Alkyl-sn-glycero-3-phosphate in the cytosol. rxn06663 (EC 1.1.1.101), no gene assigned.
- Acyl-CoA + 1-Alkyl-sn-glycero-3-phosphate -> CoA + 2-Acyl-1-alkyl-sn-glycero-3-phosphate in the cytosol. Acetyl-CoA:1-alkyl-sn-glycero-3-phosphate 2-O-acetyltransferase (EC 2.3.1.51), no gene assigned.

Glycosphingolipid biosynthesis - ganglio series
- H2O + GM2 -> N-Acetyl-D-chondrosamine + GM3 in the cytosol. N-Acetyl-D-galactosaminyl-(N-acetylneuraminyl)-D-galactosyl-D- (EC 3.2.1.52), no gene assigned.

UREA CYCLE
- 2 ATP + NH3 + H2CO3 -> 2 ADP + Phosphate + H+ + Carbamoylphosphate in the cytosol. rxn07456 (EC 6.3.5.5), no gene assigned.

vancomycin resistance I
- H2O + Ala-Ala <-> 2 D-Alanine in the cytosol. D-Ala-D-Ala dipeptidase (EC 3.4.13.22, 3.4.17.14), no gene assigned.

Ascorbate and aldarate metabolism
- H2O + L-Galactose 1-phosphate -> Phosphate + H+ + L-Galactose in the cytosol. rxn07489 (EC 3.1.3.-), no gene assigned.

Biosynthesis of unsaturated fatty acids
- NADPH + H+ + 3-Oxostearoyl-CoA -> NADP + 3-Hydroxystearoyl-CoA in the cytosol. rxn07573 (EC 1.1.1.-), no gene assigned.

superpathway of cytosolic glycolysis (plants), pyruvate dehydrogenase and TCA cycle
- NAD + CoA + 2-Oxoglutarate -> NADH + CO2 + Succinyl-CoA in the cytosol. 2-Oxogluterate dehydrogenase (EC 1.2.4.2, 1.8.1.4, 2.3.1.61), no gene assigned.

superpathway of branched chain amino acid biosynthesis
- NADPH + H+ + 2-Aceto-2-hydroxybutanoate -> NADP + 2,3-Dihydroxy-3-methylvalerate in the cytosol. ketol-acid reductoisomerase (2-Acetolactate) (EC 1.1.1.86), no gene assigned.

spermine and spermidine degradation I
- Acetyl-CoA + Spermidine -> CoA + H+ + N1-Acetylspermidine in the cytosol. Spermidine acetyltransferase (EC 2.3.1.57), no gene assigned.

Xylene degradation
- NAD + CoA + Propanal -> NADH + H+ + Propionyl-CoA in the cytosol. methylmalonate-semialdehyde dehydrogenase (propanol) (EC 1.2.1.27), no gene assigned.

superpathway of phospholipid biosynthesis I (bacteria)
- Glycerol-3-phosphate + strcoa -> CoA + 1-octadecanoyl-sn-glycerol 3-phosphate in the cytosol. stearoyl-glycerol-3-phosphate O-acyltransferase (EC 2.3.1.15), no gene assigned.

Flavone and flavonol biosynthesis
- H2O + Luteolin 7-O-[beta-D-glucuronosyl-(1->2)-beta-D-glucuronide]-4'-O-beta-D- glucuronide -> Glucuronate + Luteolin 7-O-beta-D-diglucuronide in the cytosol. beta-D-glucuronoside glucuronosohydrolase (EC 3.2.1.31), no gene assigned.

Phosphonate and phosphinate metabolism
- Acetyl-CoA + Demethylphosphinothricin <-> CoA + N-Adpt in the cytosol. acetyl-CoA:demethylphosphinothricin N-acetyltransferase (EC 2.3.1.-, 2.3.1.183), no gene assigned.

sulfide oxidation III (persulfide dioxygenase)
- H2O + O2 + S-Sulfanylglutathione -> GSH + Sulfite in the cytosol. S-sulfanylglutathione:oxygen oxidoreductase (EC 1.13.11.18), no gene assigned.

Chloroalkane and chloroalkene degradation
- NAD + trans-3-Chloro-2-propene-1-ol <-> NADH + H+ + 3-Chloroallyl aldehyde in the cytosol. trans-3-Chloro-2-propene-1-ol:NAD+ oxidoreductase (EC 1.1.1.1), no gene assigned.
- NAD + cis-3-Chloro-2-propene-1-ol <-> NADH + H+ + cis-3-Chloroallyl aldehyde in the cytosol. cis-3-Chloro-2-propene-1-ol:NAD+ oxidoreductase (EC 1.1.1.1), no gene assigned.

ATP biosynthesis
- ADP [cytosol] + Phosphate [cytosol] + 4 H+ [extracellularC] -> H2O [cytosol] + ATP [cytosol] + 3 H+ [cytosol]. ATP synthase (four protons for one ATP) (periplasm) (EC 3.6.3.14, 7.1.2.2), no gene assigned.

L-leucine degradation I
- ADP + Phosphate + Isovaleryl-CoA -> ATP + CoA + Isovaleric acid in the cytosol. 4-Methyl-2-oxopentanoate:NAD+ oxidoreductase (EC 1.2.1.25), no gene assigned.